Purine catabolism in Enterococcus faecium UAA431
Subsystem of AGORA2 Enterococcus faecium UAA431, a genome-scale metabolic model of Enterococcus faecium UAA431, version 2.01. It holds 7 reactions and 6 genes.

1. 5aizc decarboxylase, EC 4.1.1.21
   5-amino-1-(5-phospho-D-ribosyl)imidazole-4-carboxylate + H+ -> 5-amino-1-(5-phospho-D-ribosyl)imidazole + CO2  (cytosol)
   Genes: (UIY_RS09095 and UIY_RS09090) or UIY_RS09090 or UIY_RS09095
   MetaNetX MNXR81638

2. Purine-Nucleoside Phosphorylase (Deoxyadenosine), EC 2.4.2.1
   2-deoxyadenosine + phosphate <-> 2-Deoxy-D-ribose 1-phosphate + Adenine  (cytosol)
   Genes: UIY_RS03855 or UIY_RS03860
   Rhea 27745; KEGG R02557; MetaNetX MNXR103344

3. Purine-Nucleoside Phosphorylase (Deoxyguanosine), EC 2.4.2.1, 2.4.2.4
   Deoxyguanosine + phosphate <-> 2-Deoxy-D-ribose 1-phosphate + Guanine  (cytosol)
   Genes: UIY_RS03860 or UIY_RS03855
   Rhea 27741; KEGG R01969; MetaNetX MNXR103346

4. Purine-Nucleoside Phosphorylase (Deoxyinosine), EC 2.4.2.1, 2.4.2.4
   Deoxyinosine + phosphate <-> 2-Deoxy-D-ribose 1-phosphate + Hypoxanthine  (cytosol)
   Genes: UIY_RS03860 or UIY_RS03855
   Rhea 27753; KEGG R02748; MetaNetX MNXR103348

5. Purine-Nucleoside Phosphorylase (Inosine), EC 2.4.2.1, 2.4.2.15
   Inosine + phosphate <-> Hypoxanthine + alpha-D-Ribose 1-phosphate  (cytosol)
   Genes: UIY_RS03855 or UIY_RS03860
   Rhea 27649; KEGG R01863; MetaNetX MNXR103347

6. Purine-Nucleoside Phosphorylase (Guanosine), EC 2.4.2.1, 2.4.2.15
   Guanosine + phosphate <-> Guanine + alpha-D-Ribose 1-phosphate  (cytosol)
   Genes: UIY_RS03855 or UIY_RS03860
   Rhea 13236; KEGG R02147; MetaNetX MNXR103345

7. xanthine phosphoribosyltransferase, EC 2.4.2.22, 2.4.2.8
   5-Phospho-alpha-D-ribose 1-diphosphate + Xanthine -> Diphosphate + Xanthosine 5-phosphate  (cytosol)
   Genes: UIY_RS05730 or UIY_RS09105
   KEGG R02142; MetaNetX MNXR105243

Genes: UIY_RS09095, UIY_RS09090, UIY_RS03855, UIY_RS03860, UIY_RS05730, UIY_RS09105